SRR9274800.asm1 (Gibbons-Lab/2021_microbiome_course_data): Glycine, serine and threonine metabolism
Organism: an organism or community that the file does not name
10 reactions and 8 genes.
The model file names no subsystems; reactions are grouped by the subsystem or pathway that their identifiers have in BiGG, VMH, KEGG or MetaCyc, so a group may be only a fragment of its pathway.

- Glycine + H+ + Succinyl-CoA <=> 5-Amino-4-oxopentanoate + CO2 + CoA in the cytosol. ALAS, no gene assigned.
- Choline + NADP+ => Betaine aldehyde + H+ + NADPH in the cytosol. CHOLD3, encoded by k141_16_97 or k141_2_51.
- Betaine aldehyde + FAD + H2O => FADH2 + Glycine betaine + H+ in the cytosol. BEF, no gene assigned.
- Betaine aldehyde + H2O + NAD+ => Glycine betaine + 2 H+ + NADH in the cytosol. Betaine-aldehyde dehydrogenase (EC 1.2.1.8), no gene assigned.
- L-2,4-Diaminobutanoate + 2-Oxoglutarate + H+ => L-Aspartate 4-semialdehyde + L-Glutamate in the cytosol. DABAAT (EC 2.6.1.76), encoded by k141_58_42.
- Glycine + H+ + Lipoylprotein S2X => S Aminomethyldihydrolipoylprotein CH6NS2X + CO2 in the cytosol. Glycine-cleavage complex (EC 1.4.4.2), encoded by k141_19_8 or (k141_19_8 and k141_2_3).
- 2-Oxobutanoate + CoA + NAD+ => CO2 + NADH + Propanoyl-CoA in the cytosol. 2-Oxobutanoate dehydrogenase, cytosolic, encoded by k141_2_3 or k141_63_98.
- L-Serine => 2-aminoprop-2-enoate + H2O + H+ in the cytosol. SERDA, encoded by k141_63_156.
- 2-aminoprop-2-enoate + H2O + H+ => Ammonium + Pyruvate in the cytosol. APDH, no gene assigned.
- L-Serine => H+ + Ammonia + Pyruvate in the cytosol. L-serine ammonia-lyase (EC 4.3.1.15, 4.3.1.17, 4.3.1.19), encoded by k141_12_2.